Amino Acid Metabolism in Streptomyces coelicolor A3(2)
Subsystem of modelS (sulheim/iKS1317), a genome-scale metabolic model of Streptomyces coelicolor A3(2). It holds 3 reactions and 3 genes.
The model file names no subsystems; reactions are grouped by the subsystem or pathway that their identifiers have in BiGG, VMH, KEGG or MetaCyc, so a group may be only a fragment of its pathway.

1. L-alanine dehydrogenase, EC 1.4.1.1
   L-Alanine + H2O + NAD+ -> H+ + NADH + Ammonium + Pyruvate  (cytoplasm)
   Genes: SCI51.13c [SCO1773]
   Rhea 18408; KEGG R00396; MetaNetX MNXR95687

2. L-Glutamate 5-semialdehyde:NAD+ oxidoreductase, EC 1.2.1.88, 1.5.1.12
   L-Glutamate 5-semialdehyde + H2O + NAD+ -> L-Glutamate + 2 H+ + NADH  (cytoplasm)
   Genes: SCO5520
   Rhea 30238; KEGG R00245; MetaNetX MNXR103352

3. ornithine transacetylase, EC 2.3.1.35
   N2-Acetyl-L-ornithine + L-Glutamate <-> N-Acetyl-L-glutamate + Ornithine  (cytoplasm)
   Genes: argJ [SCO1579]
   Rhea 15352; KEGG R02282; MetaNetX MNXR2747